# Metabolic pathways - Methanosphaerula palustris (part 3 of 4)
KEGG pathway mpl01100
Organism: Methanosphaerula palustris (Prokaryotes > Archaea > Methanobacteriota > Methanosphaerula)
The steps and any description are KEGG's general ones. This genome's genes are matched to them by orthology.

Methionine biosynthesis, aspartate => homoserine => methionine (module M00017, partly present)
Step 7: O-Phospho-L-homoserine <=> L-Cystathionine. Reaction R13363. No gene is listed for this step.
Step 8: L-Cystathionine <=> L-Homocysteine. Reaction R01286. No gene is listed for this step.
Step 9: L-Homocysteine <=> L-Methionine. 5-Methyltetrahydropteroyltri-L-glutamate + L-Homocysteine <=> Tetrahydropteroyltri-L-glutamate + L-Methionine (R04405, EC 2.1.1.14). Catalysed by 5-methyltetrahydropteroyltriglutamate--homocysteine methyltransferase: Mpal_0275.

Coenzyme A biosynthesis, archaea, 2-oxoisovalerate => 4-phosphopantoate => CoA (module M00914, partly present)
Step 1: 3-Methyl-2-oxobutanoic acid <=> 2-Dehydropantoate. Reaction R01226. No gene is listed for this step.
Step 2: 2-Dehydropantoate <=> (R)-Pantoate. Reaction R02472. No gene is listed for this step.
Step 3: (R)-Pantoate <=> (R)-4-Phosphopantoate. ATP + (R)-Pantoate <=> ADP + (R)-4-Phosphopantoate (R09378, EC 2.7.1.169). Catalysed by pantoate kinase: Mpal_1883.
Step 4: (R)-4-Phosphopantoate <=> D-4'-Phosphopantothenate. ATP + (R)-4-Phosphopantoate + beta-Alanine <=> AMP + Diphosphate + D-4'-Phosphopantothenate (R09379, EC 6.3.2.36). Catalysed by 4-phosphopantoate---beta-alanine ligase: Mpal_1882.
Step 5: D-4'-Phosphopantothenate <=> (R)-4'-Phosphopantothenoyl-L-cysteine. CTP + D-4'-Phosphopantothenate + L-Cysteine <=> CMP + Diphosphate + (R)-4'-Phosphopantothenoyl-L-cysteine (R04231, EC 6.3.2.5). Catalysed by phosphopantothenoylcysteine decarboxylase / phosphopantothenate---cysteine ligase: Mpal_1884.
Step 6: (R)-4'-Phosphopantothenoyl-L-cysteine <=> Pantetheine 4'-phosphate. (R)-4'-Phosphopantothenoyl-L-cysteine <=> Pantetheine 4'-phosphate + CO2 (R03269, EC 4.1.1.36). Catalysed by phosphopantothenoylcysteine decarboxylase / phosphopantothenate---cysteine ligase: Mpal_1884.
Step 7: Pantetheine 4'-phosphate <=> Dephospho-CoA. ATP + Pantetheine 4'-phosphate <=> Diphosphate + Dephospho-CoA (R03035, EC 2.7.7.3). Catalysed by pantetheine-phosphate adenylyltransferase: Mpal_2538.
Step 8: Dephospho-CoA <=> CoA. GTP + Dephospho-CoA <=> GDP + CoA (R12608, EC 2.7.1.237). Catalysed by GTP-dependent dephospho-CoA kinase: Mpal_0601.

Cobalamin biosynthesis, aerobic, uroporphyrinogen III => precorrin 2 => cobyrinate a,c-diamide (module M00925, partly present)
Step 1: Uroporphyrinogen III <=> Precorrin 2. Reaction R03194 (Mpal_1724), as in step 1 of module M00924.
Step 2: Precorrin 2 <=> Precorrin 3A. S-Adenosyl-L-methionine + Precorrin 2 <=> S-Adenosyl-L-homocysteine + Precorrin 3A + H+ (R03948, EC 2.1.1.130). Catalysed by precorrin-2/cobalt-factor-2 C20-methyltransferase: Mpal_1722.
Step 3: Precorrin 3A <=> Precorrin 3B. Reaction R05217. No gene is listed for this step.
Step 4: Precorrin 3B <=> Precorrin 4. S-Adenosyl-L-methionine + Precorrin 3B <=> S-Adenosyl-L-homocysteine + Precorrin 4 (R05180, EC 2.1.1.131). Catalysed by precorrin-3B C17-methyltransferase / cobalt-factor III methyltransferase: Mpal_1719.
Step 5: Precorrin 4 <=> Precorrin 5. S-Adenosyl-L-methionine + Precorrin 4 <=> S-Adenosyl-L-homocysteine + Precorrin 5 (R05181, EC 2.1.1.133). Catalysed by precorrin-4/cobalt-precorrin-4 C11-methyltransferase: Mpal_1721.
Step 6: Precorrin 5 <=> Precorrin 6X. Reaction R05219. No gene is listed for this step.
Step 7: Precorrin 6X <=> Precorrin 6Y. Reaction R05150. No gene is listed for this step.
Step 8: Precorrin 6Y <=> Precorrin 8X. Reaction R05149. No gene is listed for this step.
Step 9: Precorrin 8X <=> Hydrogenobyrinate (R05177, EC 5.4.99.61). Catalysed by precorrin-8X/cobalt-precorrin-8 methylmutase: Mpal_1718.
Step 10: Hydrogenobyrinate <=> Hydrogenobyrinate a,c diamide. Hydrogenobyrinate + 2 L-Glutamine + 2 ATP + 2 H2O <=> Hydrogenobyrinate a,c diamide + 2 Orthophosphate + 2 L-Glutamate + 2 ADP (R05224, EC 6.3.5.9). Catalysed by cobyrinic acid a,c-diamide synthase: Mpal_0741.
Step 11: Hydrogenobyrinate a,c diamide <=> Cob(II)yrinate a,c diamide. Reaction R05227. No gene is listed for this step.

Thiamine biosynthesis, prokaryotes, AIR (+ DXP/tyrosine) => TMP/TPP (module M00127, partly present)
Step 1: Sulfur-carrier protein <=> Adenylyl-[sulfur-carrier protein]. Reaction R07459. No gene is listed for this step.
Step 2: Adenylyl-[sulfur-carrier protein] <=> Thiocarboxy-[sulfur-carrier protein]. [Enzyme]-S-sulfanylcysteine + Adenylyl-[sulfur-carrier protein] + Reduced acceptor <=> AMP + Thiocarboxy-[sulfur-carrier protein] + [Enzyme]-cysteine + Acceptor (R07461, EC 2.8.1.4). Catalysed by tRNA uracil 4-sulfurtransferase: Mpal_1206, Mpal_1938.
Step 3: New starting compound: L-Tyrosine <=> Iminoglycine. Reaction R10246. No gene is listed for this step.
Step 4: 1-Deoxy-D-xylulose 5-phosphate + Iminoglycine + Thiocarboxy-[sulfur-carrier protein] <=> 2-[(2R,5Z)-2-Carboxy-4-methylthiazol-5(2H)-ylidene]ethyl phosphate. Reaction R10247. No gene is listed for this step.
Step 5: 2-[(2R,5Z)-2-Carboxy-4-methylthiazol-5(2H)-ylidene]ethyl phosphate <=> 2-(2-Carboxy-4-methylthiazol-5-yl)ethyl phosphate. Reaction R09977. No gene is listed for this step.
Step 6: New starting compound: Aminoimidazole ribotide <=> 4-Amino-2-methyl-5-(phosphooxymethyl)pyrimidine. Aminoimidazole ribotide + S-Adenosyl-L-methionine <=> 4-Amino-2-methyl-5-(phosphooxymethyl)pyrimidine + 5'-Deoxyadenosine + L-Methionine + Formate + CO (R03472, EC 4.1.99.17). Catalysed by phosphomethylpyrimidine synthase: Mpal_0416, Mpal_1977.
Step 7: 4-Amino-2-methyl-5-(phosphooxymethyl)pyrimidine <=> 4-Amino-5-hydroxymethyl-2-methylpyrimidine diphosphate. Reaction R04509 (Mpal_1249), as in step 3 of module M00899.
Step 8: 4-Amino-5-hydroxymethyl-2-methylpyrimidine diphosphate + 2-(2-Carboxy-4-methylthiazol-5-yl)ethyl phosphate <=> Thiamin monophosphate. 4-Amino-5-hydroxymethyl-2-methylpyrimidine diphosphate + 2-(2-Carboxy-4-methylthiazol-5-yl)ethyl phosphate <=> Thiamin monophosphate + Diphosphate + CO2 (R10712, EC 2.5.1.3). Catalysed by thiamine-phosphate pyrophosphorylase: Mpal_1691; thiamine-phosphate diphosphorylase: Mpal_0478, Mpal_1221.
Step 9: Thiamin monophosphate <=> Thiamin diphosphate. ATP + Thiamin monophosphate <=> ADP + Thiamin diphosphate (R00617, EC 2.7.4.16). Catalysed by thiamine-monophosphate kinase: Mpal_1192.

Pyrimidine deoxyribonucleotide biosynthesis, UDP => dTTP (module M00938, partly present)
Step 1: UDP <=> dUDP. Reaction R02018 (Mpal_2594), as in step 7 of module M00053.
Step 2: dUDP <=> dUTP. Reaction R02331 (Mpal_0526), as in step 8 of module M00053.
Step 3: dUTP <=> dUMP. Reaction R02100. No gene is listed for this step.
Step 4: dUMP <=> dTMP. dUMP + 5,10-Methylenetetrahydrofolate <=> Dihydrofolate + dTMP (R02101, EC 2.1.1.45). Catalysed by thymidylate synthase: Mpal_0076.
Step 5: dTMP <=> dTDP. ATP + dTMP <=> ADP + dTDP (R02094, EC 2.7.4.9). Catalysed by dTMP kinase: Mpal_2063.
Step 6: dTDP <=> dTTP. ATP + dTDP <=> ADP + dTTP (R02093, EC 2.7.4.6). Catalysed by nucleoside-diphosphate kinase: Mpal_0526.

Riboflavin biosynthesis, fungi, GTP => riboflavin/FMN/FAD (module M00911, partly present)
Step 1: GTP <=> 2,5-Diamino-6-(5-phospho-D-ribosylamino)pyrimidin-4(3H)-one. Reaction R00425. No gene is listed for this step.
Step 2: 2,5-Diamino-6-(5-phospho-D-ribosylamino)pyrimidin-4(3H)-one => 2,5-Diamino-6-(5-phospho-D-ribitylamino)pyrimidin-4(3H)-one. 2,5-Diamino-6-(5-phospho-D-ribosylamino)pyrimidin-4(3H)-one + NADH + H+ <=> 2,5-Diamino-6-(5-phospho-D-ribitylamino)pyrimidin-4(3H)-one + NAD+ (R09375, EC 1.1.1.302). Catalysed by 2,5-diamino-6-(ribosylamino)-4(3H)-pyrimidinone 5'-phosphate reductase: Mpal_1313, Mpal_2094. Alternatively: 2,5-Diamino-6-(5-phospho-D-ribosylamino)pyrimidin-4(3H)-one + NADPH + H+ <=> 2,5-Diamino-6-(5-phospho-D-ribitylamino)pyrimidin-4(3H)-one + NADP+ (R09376, EC 1.1.1.302). Catalysed by 2,5-diamino-6-(ribosylamino)-4(3H)-pyrimidinone 5'-phosphate reductase: Mpal_1313, Mpal_2094.
Step 3: 2,5-Diamino-6-(5-phospho-D-ribitylamino)pyrimidin-4(3H)-one <=> 5-Amino-6-(5'-phospho-D-ribitylamino)uracil. Reaction R09377. No gene is listed for this step.
Step 4: 5-Amino-6-(5'-phospho-D-ribitylamino)uracil <=> 5-Amino-6-(1-D-ribitylamino)uracil. Reaction R07280. No gene is listed for this step.
Step 5: New starting compound: D-Ribulose 5-phosphate <=> L-3,4-Dihydroxybutan-2-one 4-phosphate. D-Ribulose 5-phosphate <=> L-3,4-Dihydroxybutan-2-one 4-phosphate + Formate (R07281, EC 4.1.99.12). Catalysed by 3,4-dihydroxy 2-butanone 4-phosphate synthase: Mpal_2513, Mpal_2514.
Step 6: 5-Amino-6-(1-D-ribitylamino)uracil + L-3,4-Dihydroxybutan-2-one 4-phosphate <=> 6,7-Dimethyl-8-(D-ribityl)lumazine. 5-Amino-6-(1-D-ribitylamino)uracil + L-3,4-Dihydroxybutan-2-one 4-phosphate <=> 6,7-Dimethyl-8-(D-ribityl)lumazine + 2 H2O + Orthophosphate (R04457, EC 2.5.1.78). Catalysed by 6,7-dimethyl-8-ribityllumazine synthase: Mpal_0420.
Step 7: 6,7-Dimethyl-8-(D-ribityl)lumazine <=> Riboflavin. 2 6,7-Dimethyl-8-(D-ribityl)lumazine <=> Riboflavin + 5-Amino-6-(1-D-ribitylamino)uracil (R00066, EC 2.5.1.9). Catalysed by riboflavin synthase: Mpal_0419.
Step 8: Riboflavin <=> FMN. Reaction R00549. No gene is listed for this step.
Step 9: FMN <=> FAD. ATP + FMN <=> Diphosphate + FAD (R00161, EC 2.7.7.2). Catalysed by FAD synthetase: Mpal_0310.

Methanofuran biosynthesis (module M00935, partly present)
Step 1: D-Glyceraldehyde 3-phosphate <=> (5-Formylfuran-3-yl)methyl phosphate. (5-Formylfuran-3-yl)methyl phosphate + Orthophosphate + 2 H2O <=> 2 D-Glyceraldehyde 3-phosphate (R10935, EC 4.2.3.153). Catalysed by (5-formylfuran-3-yl)methyl phosphate synthase: Mpal_2061.
Step 2: (5-Formylfuran-3-yl)methyl phosphate <=> [5-(Aminomethyl)furan-3-yl]methyl phosphate. Reaction R11038. No gene is listed for this step.
Step 3: [5-(Aminomethyl)furan-3-yl]methyl phosphate <=> [5-(Aminomethyl)furan-3-yl]methyl diphosphate. [5-(Aminomethyl)furan-3-yl]methyl phosphate + ATP <=> [5-(Aminomethyl)furan-3-yl]methyl diphosphate + ADP (R11039, EC 2.7.4.31). Catalysed by 5-(aminomethyl)-3-furanmethanol phosphate kinase: Mpal_2593.
Step 4: New starting compound: L-Tyrosine <=> Tyramine. L-Tyrosine <=> Tyramine + CO2 (R00736, EC 4.1.1.25). Catalysed by tyrosine decarboxylase / aspartate 1-decarboxylase: Mpal_2080.
Step 5: Tyramine <=> gamma-Glutamyltyramine. ATP + Tyramine + L-Glutamate <=> ADP + Orthophosphate + gamma-Glutamyltyramine (R10902, EC 6.3.4.24). Catalysed by tyramine---L-glutamate ligase: Mpal_0581.
Step 6: [5-(Aminomethyl)furan-3-yl]methyl diphosphate + gamma-Glutamyltyramine <=> (4-{4-[2-(gamma-L-Glutamylamino)ethyl]phenoxymethyl}furan-2-yl)methanamine. [5-(Aminomethyl)furan-3-yl]methyl diphosphate + gamma-Glutamyltyramine <=> (4-{4-[2-(gamma-L-Glutamylamino)ethyl]phenoxymethyl}furan-2-yl)methanamine + Diphosphate (R11040, EC 2.5.1.131). Catalysed by (4-(4-[2-(gamma-L-glutamylamino)ethyl]phenoxymethyl)furan-2-yl)methanamine synthase: Mpal_0580.

Guanine ribonucleotide biosynthesis, IMP => GDP,GTP (module M00050, partly present)
Step 1: IMP <=> Xanthosine 5'-phosphate. IMP + NAD+ + H2O <=> Xanthosine 5'-phosphate + NADH + H+ (R01130, EC 1.1.1.205). Catalysed by IMP dehydrogenase: Mpal_2060.
Step 2: Xanthosine 5'-phosphate <=> GMP. ATP + Xanthosine 5'-phosphate + Ammonia <=> AMP + Diphosphate + GMP (R01230, EC 6.3.5.2). Catalysed by GMP synthase (glutamine-hydrolysing): Mpal_0069, Mpal_1547. Alternatively: ATP + Xanthosine 5'-phosphate + L-Glutamine + H2O <=> AMP + Diphosphate + GMP + L-Glutamate (R01231, EC 6.3.5.2). Catalysed by GMP synthase (glutamine-hydrolysing): Mpal_0069, Mpal_1547.
Step 3: GMP <=> GDP. Reaction R00332. No gene is listed for this step.
Step 4: GDP <=> GTP. ATP + GDP <=> ADP + GTP (R00330, EC 2.7.4.6). Catalysed by nucleoside-diphosphate kinase: Mpal_0526.

Coenzyme F430 biosynthesis, sirohydrochlorin => coenzyme F430 (module M00836, partly present)
Step 1: Sirohydrochlorin <=> Nickel-sirohydrochlorin. Sirohydrochlorin + Nickel(2+) <=> Nickel-sirohydrochlorin + 2 H+ (R11626, EC 4.99.1.11). Catalysed by sirohydrochlorin cobalto/nickelchelatase: Mpal_0681.
Step 2: Nickel-sirohydrochlorin <=> Nickel-sirohydrochlorin a,c-diamide. Nickel-sirohydrochlorin + 2 ATP + 2 L-Glutamine + 2 H2O <=> Nickel-sirohydrochlorin a,c-diamide + 2 ADP + 2 L-Glutamate + 2 Orthophosphate (R11627, EC 6.3.5.12). Catalysed by Ni-sirohydrochlorin a,c-diamide synthase: Mpal_0678.
Step 3: Nickel-sirohydrochlorin a,c-diamide <=> 15,17(3)-Seco-F430-17(3)-acid. ATP + Nickel-sirohydrochlorin a,c-diamide + 3 Reduced acceptor + H2O <=> ADP + Orthophosphate + 15,17(3)-Seco-F430-17(3)-acid + 3 Acceptor (R11628, EC 6.3.3.7). Catalysed by Ni-sirohydrochlorin a,c-diamide reductive cyclase subunit CfbD: Mpal_0679.
Step 4: 15,17(3)-Seco-F430-17(3)-acid <=> Coenzyme F430. 15,17(3)-Seco-F430-17(3)-acid + ATP <=> Coenzyme F430 + ADP + Orthophosphate (R11629, EC 6.4.1.9). Catalysed by coenzyme F430 synthetase: Mpal_0680.

CDP-Abe biosynthesis, Glc-1P => CDP-Abe (module M01030, partly present)
Step 1: D-Glucose 1-phosphate <=> CDP-glucose. CTP + D-Glucose 1-phosphate <=> Diphosphate + CDP-glucose (R00956, EC 2.7.7.33). Catalysed by glucose-1-phosphate cytidylyltransferase: Mpal_2192.
Step 2: CDP-glucose <=> CDP-4-dehydro-6-deoxy-D-glucose. CDP-glucose <=> CDP-4-dehydro-6-deoxy-D-glucose + H2O (R02426, EC 4.2.1.45). Catalysed by CDP-glucose 4,6-dehydratase: Mpal_2191.
Step 3: CDP-4-dehydro-6-deoxy-D-glucose <=> CDP-4-dehydro-3,6-dideoxy-D-glucose. CDP-4-dehydro-3,6-dideoxy-D-glucose + NAD+ + H2O <=> CDP-4-dehydro-6-deoxy-D-glucose + NADH + H+ (R03391, EC 1.17.1.1). Catalysed by CDP-4-dehydro-6-deoxyglucose reductase, E1: Mpal_2188. Alternatively: CDP-4-dehydro-3,6-dideoxy-D-glucose + NADP+ + H2O <=> CDP-4-dehydro-6-deoxy-D-glucose + NADPH + H+ (R03392, EC 1.17.1.1). Catalysed by CDP-4-dehydro-6-deoxyglucose reductase, E1: Mpal_2188.
Step 4: CDP-4-dehydro-3,6-dideoxy-D-glucose <=> CDP-abequose. Reaction R08711. No gene is listed for this step.

Phenylalanine biosynthesis, chorismate => phenylpyruvate => phenylalanine (module M00024, partly present)
Step 1: Chorismate <=> Prephenate (R01715, EC 5.4.99.5). Catalysed by chorismate mutase: Mpal_1988.
Step 2: Prephenate <=> Phenylpyruvate. Prephenate <=> Phenylpyruvate + H2O + CO2 (R01373, EC 4.2.1.51). Catalysed by prephenate dehydratase: Mpal_2607.
Step 3: Phenylpyruvate <=> L-Phenylalanine. L-Phenylalanine + 2-Oxoglutarate <=> Phenylpyruvate + L-Glutamate (R00694, EC 2.6.1.1, 2.6.1.9). Catalysed by aspartate aminotransferase: Mpal_0421, Mpal_2410; histidinol-phosphate aminotransferase: Mpal_0067.

Tyrosine biosynthesis, chorismate => HPP => tyrosine (module M00025, partly present)
Step 1: Chorismate <=> Prephenate. Reaction R01715 (Mpal_1988), as in step 1 of module M00024.
Step 2: Prephenate <=> 3-(4-Hydroxyphenyl)pyruvate. Prephenate + NAD+ <=> 3-(4-Hydroxyphenyl)pyruvate + CO2 + NADH + H+ (R01728, EC 1.3.1.12). Catalysed by prephenate dehydrogenase: Mpal_2608.
Step 3: 3-(4-Hydroxyphenyl)pyruvate <=> L-Tyrosine. L-Tyrosine + 2-Oxoglutarate <=> 3-(4-Hydroxyphenyl)pyruvate + L-Glutamate (R00734, EC 2.6.1.1, 2.6.1.9). Catalysed by aspartate aminotransferase: Mpal_0421, Mpal_2410; histidinol-phosphate aminotransferase: Mpal_0067.

Methionine degradation (module M00035, partly present)
Step 1: L-Methionine <=> S-Adenosyl-L-methionine. Orthophosphate + Diphosphate + S-Adenosyl-L-methionine <=> ATP + L-Methionine + H2O (R00177, EC 2.5.1.6). Catalysed by S-adenosylmethionine synthetase: Mpal_1744.
Step 2: S-Adenosyl-L-methionine <=> S-Adenosyl-L-homocysteine. Reaction R04858. No gene is listed for this step.
Step 3: S-Adenosyl-L-homocysteine <=> L-Homocysteine. S-Adenosyl-L-homocysteine + H2O <=> Adenosine + L-Homocysteine (R00192, EC 3.13.2.1). Catalysed by adenosylhomocysteinase: Mpal_0567.
Step 4: L-Serine + L-Homocysteine <=> L-Cystathionine. Reaction R01290 (Mpal_1157), as in step 1 of module M00338.

C1-unit interconversion, prokaryotes (module M00140, partly present)
Step 1: Tetrahydrofolate <=> 5,10-Methylenetetrahydrofolate. 5,10-Methylenetetrahydrofolate + Glycine + H2O <=> Tetrahydrofolate + L-Serine (R00945, EC 2.1.2.1). Catalysed by glycine hydroxymethyltransferase: Mpal_0745.
Step 2: 5,10-Methylenetetrahydrofolate <=> 5,10-Methenyltetrahydrofolate. 5,10-Methylenetetrahydrofolate + NADP+ <=> 5,10-Methenyltetrahydrofolate + NADPH (R01220, EC 1.5.1.5). Catalysed by methylenetetrahydrofolate dehydrogenase (NADP+) / methenyltetrahydrofolate cyclohydrolase: Mpal_0744.
Step 3: 5,10-Methenyltetrahydrofolate <=> 10-Formyltetrahydrofolate. 5,10-Methenyltetrahydrofolate + H2O <=> 10-Formyltetrahydrofolate + H+ (R01655, EC 3.5.4.9). Catalysed by methylenetetrahydrofolate dehydrogenase (NADP+) / methenyltetrahydrofolate cyclohydrolase: Mpal_0744.
Step 4: 10-Formyltetrahydrofolate <=> Tetrahydrofolate. Reaction R00943. No gene is listed for this step.

Acetyl-CoA pathway, CO2 => acetyl-CoA (module M00422, partly present)
Step 1: CO2 <=> CO. CO + H2O + 2 Oxidized ferredoxin <=> CO2 + 2 Reduced ferredoxin + 2 H+ (R07157, EC 1.2.7.4). Catalysed by anaerobic carbon-monoxide dehydrogenase iron sulfur subunit: Mpal_0841; anaerobic carbon-monoxide dehydrogenase catalytic subunit: Mpal_0842.
Step 2: CO <=> Acetyl-CoA. Reaction R09096 (Mpal_0803, Mpal_0804, Mpal_0805), as in step 3 of module M00357. Alternatively: Acetyl-CoA + Tetrahydrosarcinapterin <=> CoA + 5-Methyl-H4SPT + CO (R10219). Catalysed by acetyl-CoA decarbonylase/synthase, CODH/ACS complex subunit beta: Mpal_0803; acetyl-CoA decarbonylase/synthase, CODH/ACS complex subunit delta: Mpal_0804; acetyl-CoA decarbonylase/synthase, CODH/ACS complex subunit gamma: Mpal_0805.

UDP-GalNAc biosynthesis, Fru-6P => UDP-GalNAc (module M01002, partly present)
Step 1: D-Fructose 6-phosphate <=> D-Glucosamine 6-phosphate. Reaction R00768 (Mpal_0312), as in step 1 of module M00909.
Step 2: D-Glucosamine 6-phosphate <=> D-Galactosamine 6-phosphate. Reaction R12220. No gene is listed for this step.
Step 3: D-Galactosamine 6-phosphate <=> alpha-D-Galactosamine 1-phosphate. Reaction R12221. No gene is listed for this step.
Step 4: alpha-D-Galactosamine 1-phosphate <=> N-Acetyl-alpha-D-galactosamine 1-phosphate. Acetyl-CoA + alpha-D-Galactosamine 1-phosphate <=> CoA + N-Acetyl-alpha-D-galactosamine 1-phosphate (R12242, EC 2.3.1.276). Catalysed by UDP-N-acetylglucosamine diphosphorylase / glucose-1-phosphate thymidylyltransferase / UDP-N-acetylgalactosamine diphosphorylase / glucosamine-1-phosphate N-acetyltransferase / galactosamine-1-phosphate N-acetyltransferase: Mpal_0314.
Step 5: N-Acetyl-alpha-D-galactosamine 1-phosphate <=> UDP-N-acetyl-D-galactosamine. UTP + N-Acetyl-alpha-D-galactosamine 1-phosphate <=> Diphosphate + UDP-N-acetyl-D-galactosamine (R10183, EC 2.7.7.83). Catalysed by UDP-N-acetylglucosamine diphosphorylase / glucose-1-phosphate thymidylyltransferase / UDP-N-acetylgalactosamine diphosphorylase / glucosamine-1-phosphate N-acetyltransferase / galactosamine-1-phosphate N-acetyltransferase: Mpal_0314.

Polyamine biosynthesis, arginine => agmatine => putrescine => spermidine (module M00133, partly present)
Step 1: L-Arginine <=> Agmatine. L-Arginine <=> Agmatine + CO2 (R00566, EC 4.1.1.19). Catalysed by arginine decarboxylase: Mpal_1878.
Step 2: Agmatine <=> Putrescine. Agmatine + H2O <=> Putrescine + Urea (R01157, EC 3.5.3.11). Catalysed by agmatinase: Mpal_2336.
Step 3: New starting compound: S-Adenosyl-L-methionine <=> S-Adenosylmethioninamine. Reaction R00178. No gene is listed for this step.
Step 4: S-Adenosylmethioninamine + Putrescine <=> Spermidine. Reaction R01920. No gene is listed for this step.

Further reactions
- 3-Oxohexanoyl-CoA <=> Butanoyl-CoA + Acetyl-CoA. Acetyl-CoA + Butanoyl-CoA <=> CoA + 3-Oxohexanoyl-CoA (R01177, EC 2.3.1.9). Catalysed by acetyl-CoA C-acetyltransferase: Mpal_2509.
- 2-Hydroxymuconate <=> gamma-Oxalocrotonate (R03966, EC 5.3.2.6). Catalysed by 4-oxalocrotonate tautomerase: Mpal_0020, Mpal_2504.
- 2-Hydroxy-5-methyl-cis,cis-muconate <=> 2-Oxo-5-methyl-cis-muconate (R05389, EC 5.3.2.6). Catalysed by 4-oxalocrotonate tautomerase: Mpal_0020, Mpal_2504.
- Pyruvate <=> Phosphoenolpyruvate. ATP + Pyruvate + H2O <=> AMP + Phosphoenolpyruvate + Orthophosphate (R00199, EC 2.7.9.2). Catalysed by pyruvate, water dikinase: Mpal_1433, Mpal_2079.
- 2-Oxoglutarate <=> L-Glutamate. L-Glutamate + NADP+ + H2O <=> 2-Oxoglutarate + Ammonia + NADPH + H+ (R00248, EC 1.4.1.13). Catalysed by glutamate synthase (NADPH) small chain: Mpal_1828.
- 7,8-Dihydroneopterin <=> 6-(Hydroxymethyl)-7,8-dihydropterin. 7,8-Dihydroneopterin <=> Glycolaldehyde + 6-(Hydroxymethyl)-7,8-dihydropterin (R03504, EC 4.1.2.25). Catalysed by dihydroneopterin aldolase: Mpal_1889.
- 6-(Hydroxymethyl)-7,8-dihydropterin <=> 6-Hydroxymethyl-7,8-dihydropterin diphosphate. ATP + 6-(Hydroxymethyl)-7,8-dihydropterin <=> AMP + 6-Hydroxymethyl-7,8-dihydropterin diphosphate (R03503, EC 2.7.6.3). Catalysed by 2-amino-4-hydroxy-6-hydroxymethyldihydropteridine diphosphokinase: Mpal_0147.
- 6-(Hydroxymethyl)-7,8-dihydropterin <=> Dihydropteroate. 6-(Hydroxymethyl)-7,8-dihydropterin + 4-Aminobenzoate <=> Dihydropteroate + H2O (R03066, EC 2.5.1.15). Catalysed by dihydropteroate synthase: Mpal_0743.
- 6-Hydroxymethyl-7,8-dihydropterin diphosphate <=> Dihydropteroate. 6-Hydroxymethyl-7,8-dihydropterin diphosphate + 4-Aminobenzoate <=> Diphosphate + Dihydropteroate (R03067, EC 2.5.1.15). Catalysed by dihydropteroate synthase: Mpal_0743.
- S-Methyl-5-thio-D-ribose 1-phosphate <=> S-Methyl-5-thio-D-ribulose 1-phosphate (R04420, EC 5.3.1.23). Catalysed by methylthioribose-1-phosphate isomerase: Mpal_2541.
- L-2-Aminoadipate <=> 2-Oxoadipate. L-2-Aminoadipate + 2-Oxoglutarate <=> 2-Oxoadipate + L-Glutamate (R01939, EC 2.6.1.39). Catalysed by 2-aminoadipate transaminase: Mpal_1681.
- alpha-D-Glucose 6-phosphate <=> beta-D-Glucose 6-phosphate (R02739, EC 5.3.1.9). Catalysed by glucose-6-phosphate isomerase, archaeal: Mpal_1198.
- 2-Phosphoglycolate <=> Glycolate. 2-Phosphoglycolate + H2O <=> Glycolate + Orthophosphate (R01334, EC 3.1.3.18). Catalysed by phosphoglycolate phosphatase: Mpal_0041.
- Glyoxylate + L-Glutamate <=> 2-Oxoglutarate + Glycine. Glycine + 2-Oxoglutarate <=> Glyoxylate + L-Glutamate (R00372, EC 2.6.1.-). Catalysed by 2-aminoadipate transaminase: Mpal_1681.
- Glyoxylate <=> Glycine. L-Alanine + Glyoxylate <=> Pyruvate + Glycine (R00369, EC 2.6.1.-). Catalysed by 2-aminoadipate transaminase: Mpal_1681.
- Glycine <=> Ammonia. Glycine + Tetrahydrofolate + NAD+ <=> 5,10-Methylenetetrahydrofolate + Ammonia + CO2 + NADH + H+ (R01221, EC 1.4.1.27). Catalysed by dihydrolipoyl dehydrogenase: Mpal_1205.
- 4-Hydroxy-3-polyprenylbenzoate <=> 2-Polyprenylphenol. 2-Polyprenylphenol + CO2 <=> 4-Hydroxy-3-polyprenylbenzoate (R04985, EC 4.1.1.98). Catalysed by flavin prenyltransferase: Mpal_0509.
- Adenosyl cobyrinate a,c diamide <=> Adenosyl cobyrinate hexaamide. Adenosyl cobyrinate a,c diamide + 4 L-Glutamine + 4 ATP + 4 H2O <=> Adenosyl cobyrinate hexaamide + 4 L-Glutamate + 4 Orthophosphate + 4 ADP (R05225, EC 6.3.5.10). Catalysed by adenosylcobyric acid synthase: Mpal_1991.
- Adenosyl cobyrinate hexaamide <=> Adenosyl cobinamide. ATP + Adenosyl cobyrinate hexaamide + (R)-1-Aminopropan-2-ol <=> ADP + Orthophosphate + Adenosyl cobinamide (R07302, EC 6.3.1.10). Catalysed by adenosylcobinamide-phosphate synthase: Mpal_2229.
- Adenosyl cobyrinate hexaamide <=> Adenosyl cobinamide phosphate. Adenosyl cobyrinate hexaamide + D-1-Aminopropan-2-ol O-phosphate + ATP <=> Adenosyl cobinamide phosphate + ADP + Orthophosphate (R06529, EC 6.3.1.10). Catalysed by adenosylcobinamide-phosphate synthase: Mpal_2229.
- Adenosyl cobinamide phosphate <=> Adenosine-GDP-cobinamide. Adenosyl cobinamide phosphate + GTP <=> Adenosine-GDP-cobinamide + Diphosphate (R05222, EC 2.7.7.62). Catalysed by adenosylcobinamide-phosphate guanylyltransferase: Mpal_2150.
- Adenosine-GDP-cobinamide + alpha-Ribazole <=> Cobamide coenzyme. Cobamide coenzyme + GMP <=> Adenosine-GDP-cobinamide + alpha-Ribazole (R05223, EC 2.7.8.26). Catalysed by adenosylcobinamide-GDP ribazoletransferase: Mpal_1550.
- Phenylacetic acid <=> Phenylacetyl-CoA. ATP + Phenylacetic acid + CoA <=> AMP + Diphosphate + Phenylacetyl-CoA (R02539, EC 6.2.1.30). Catalysed by phenylacetate-CoA ligase: Mpal_2123, Mpal_2124.
- 3,4-Dihydroxy-L-phenylalanine <=> 4,5-seco-Dopa. 3,4-Dihydroxy-L-phenylalanine + Oxygen <=> 4,5-seco-Dopa (R08836, EC 1.13.11.-). Catalysed by 4,5-DOPA dioxygenase extradiol: Mpal_2574.
- L-Formylkynurenine <=> L-Kynurenine. L-Formylkynurenine + H2O <=> Formate + L-Kynurenine (R01959, EC 3.5.1.9). Catalysed by arylformamidase: Mpal_0317.
- L-Leucine <=> 4-Methyl-2-oxopentanoate. L-Leucine + 2-Oxoglutarate <=> 4-Methyl-2-oxopentanoate + L-Glutamate (R01090, EC 2.6.1.42). Catalysed by branched-chain amino acid aminotransferase: Mpal_0677.
- Oxaloacetate <=> L-Aspartate. L-Aspartate + 2-Oxoglutarate <=> Oxaloacetate + L-Glutamate (R00355, EC 2.6.1.1). Catalysed by aspartate aminotransferase: Mpal_0421, Mpal_2410.
- Indoleglycerol phosphate <=> Indole. Indoleglycerol phosphate <=> Indole + D-Glyceraldehyde 3-phosphate (R02340, EC 4.2.1.20). Catalysed by tryptophan synthase alpha chain: Mpal_0214; tryptophan synthase beta chain: Mpal_0215; tryptophan synthase beta chain: Mpal_0662.
- Nitrogen <=> Ammonia. 16 ATP + Nitrogen + 8 Reduced ferredoxin + 8 H+ + 16 H2O <=> 16 Orthophosphate + 16 ADP + 8 Oxidized ferredoxin + 2 Ammonia + Hydrogen (R05185, EC 1.18.6.1). Catalysed by nitrogenase molybdenum-iron protein alpha chain: Mpal_0093, Mpal_0558; nitrogenase iron protein NifH: Mpal_0237, Mpal_0561; nitrogenase molybdenum-iron protein beta chain: Mpal_0094, Mpal_0557.
- 7,8-Dihydroneopterin 3'-triphosphate <=> 6-Carboxy-5,6,7,8-tetrahydropterin. 7,8-Dihydroneopterin 3'-triphosphate + H2O <=> 6-Carboxy-5,6,7,8-tetrahydropterin + Acetaldehyde + Triphosphate (R09959, EC 4.1.2.50). Catalysed by 6-pyruvoyltetrahydropterin/6-carboxytetrahydropterin synthase: Mpal_0282.
- 6-Carboxy-5,6,7,8-tetrahydropterin <=> 7-Carboxy-7-carbaguanine. 6-Carboxy-5,6,7,8-tetrahydropterin <=> 7-Carboxy-7-carbaguanine + Ammonia (R10002, EC 4.3.99.3). Catalysed by 7-carboxy-7-deazaguanine synthase: Mpal_0283.
- 7-Carboxy-7-carbaguanine <=> 7-Cyano-7-carbaguanine. 2 ATP + Ammonia + 7-Carboxy-7-carbaguanine <=> 2 AMP + 2 Diphosphate + 7-Cyano-7-carbaguanine (R09978, EC 6.3.4.20). Catalysed by 7-cyano-7-deazaguanine synthase: Mpal_0284.
- 3-Dehydroquinate <=> 3-Dehydroshikimate. 3-Dehydroquinate <=> 3-Dehydroshikimate + H2O (R03084, EC 4.2.1.10). Catalysed by 3-dehydroquinate dehydratase I: Mpal_2603.
- Shikimate 3-phosphate <=> 5-O-(1-Carboxyvinyl)-3-phosphoshikimate. Phosphoenolpyruvate + Shikimate 3-phosphate <=> Orthophosphate + 5-O-(1-Carboxyvinyl)-3-phosphoshikimate (R03460, EC 2.5.1.19). Catalysed by 3-phosphoshikimate 1-carboxyvinyltransferase: Mpal_2606.
- 5-O-(1-Carboxyvinyl)-3-phosphoshikimate <=> Chorismate. 5-O-(1-Carboxyvinyl)-3-phosphoshikimate <=> Chorismate + Orthophosphate (R01714, EC 4.2.3.5). Catalysed by chorismate synthase: Mpal_2604.
- Tetrahydrofolate + Acetyl-CoA <=> CO + 5-Methyltetrahydrofolate. Tetrahydrofolate + Acetyl-CoA <=> 5-Methyltetrahydrofolate + CoA + CO (R10243, EC 2.1.1.258, 2.3.1.169). Catalysed by acetyl-CoA decarbonylase/synthase, CODH/ACS complex subunit delta: Mpal_0804; acetyl-CoA decarbonylase/synthase, CODH/ACS complex subunit gamma: Mpal_0805.
- IMP <=> Inosine. IMP + H2O <=> Inosine + Orthophosphate (R01126, EC 3.1.3.5). Catalysed by 5'-nucleotidase: Mpal_0860, Mpal_0875; 5'/3'-nucleotidase: Mpal_0582.
- AMP <=> Adenosine. AMP + H2O <=> Adenosine + Orthophosphate (R00183, EC 3.1.3.5). Catalysed by 5'-nucleotidase: Mpal_0860, Mpal_0875; 5'/3'-nucleotidase: Mpal_0582.
- 7,8-Dihydroneopterin 3'-triphosphate <=> 6-Pyruvoyltetrahydropterin. 7,8-Dihydroneopterin 3'-triphosphate <=> 6-Pyruvoyltetrahydropterin + Triphosphate (R04286, EC 4.2.3.12). Catalysed by 6-pyruvoyltetrahydropterin/6-carboxytetrahydropterin synthase: Mpal_0282.
- Ammonia <=> L-Glutamine. ATP + L-Glutamate + Ammonia <=> ADP + Orthophosphate + L-Glutamine (R00253, EC 6.3.1.2). Catalysed by glutamine synthetase: Mpal_2711.
- (2R)-3-Sulfolactate <=> 3-Sulfopyruvate. (2R)-3-Sulfolactate + NAD+ <=> 3-Sulfopyruvate + NADH + H+ (R07136, EC 1.1.1.37). Catalysed by malate dehydrogenase: Mpal_1741, Mpal_2590.
- 3-Sulfopyruvate <=> Sulfoacetaldehyde. 3-Sulfopyruvate <=> Sulfoacetaldehyde + CO2 (R05774, EC 4.1.1.79). Catalysed by sulfopyruvate decarboxylase: Mpal_2733.
- Sulfoacetaldehyde <=> Coenzyme M. [Protein]-S-sulfanyl-L-cysteine + Sulfoacetaldehyde + 4 Reduced ferredoxin + 4 H+ <=> [Protein]-L-cysteine + Coenzyme M + 4 Oxidized ferredoxin (R09153, EC 2.8.1.17). Catalysed by sulfoacetaldehyde sulfurtransferase: Mpal_2735.
- D-Glyceraldehyde <=> D-Glycerate. D-Glyceraldehyde + H2O + Oxidized ferredoxin <=> D-Glycerate + H+ + Reduced ferredoxin (R08571, EC 1.2.7.5). Catalysed by aldehyde:ferredoxin oxidoreductase: Mpal_1563.
- L-Aspartate <=> beta-Alanine. L-Aspartate <=> beta-Alanine + CO2 (R00489, EC 4.1.1.11). Catalysed by tyrosine decarboxylase / aspartate 1-decarboxylase: Mpal_2080.
- O-Phospho-L-homoserine <=> L-Threonine. O-Phospho-L-homoserine + H2O <=> L-Threonine + Orthophosphate (R01466, EC 4.2.3.1). Catalysed by threonine synthase: Mpal_1560.
- Dimethylamine <=> 2-(Methylthio)ethanesulfonate. Dimethylamine + Coenzyme M <=> 2-(Methylthio)ethanesulfonate + Methylamine (R09999, EC 2.1.1.247, 2.1.1.249). Catalysed by dimethylamine corrinoid protein: Mpal_1304.
- 1D-myo-Inositol 3-phosphate <=> myo-Inositol. 1D-myo-Inositol 3-phosphate + H2O <=> myo-Inositol + Orthophosphate (R01187, EC 3.1.3.25). Catalysed by myo-inositol-1(or 4)-monophosphatase: Mpal_2338.
- 3'-Phosphoadenylyl sulfate <=> Sulfite. Thioredoxin + 3'-Phosphoadenylyl sulfate <=> Thioredoxin disulfide + Sulfite + Adenosine 3',5'-bisphosphate (R02021, EC 1.8.4.8). Catalysed by phosphoadenosine phosphosulfate reductase: Mpal_2089.
- Sulfite <=> Hydrogen sulfide. Hydrogen sulfide + 3 NADP+ + 3 H2O <=> Sulfite + 3 NADPH + 3 H+ (R00858, EC 1.8.1.2). Catalysed by anaerobic sulfite reductase subunit C: Mpal_0206.
- Dihydrolipoylprotein <=> Lipoylprotein. Dihydrolipoylprotein + NAD+ <=> Lipoylprotein + NADH + H+ (R03815, EC 1.8.1.4). Catalysed by dihydrolipoyl dehydrogenase: Mpal_1205.
- UDP-alpha-D-galactose <=> UDP-glucose. UDP-glucose <=> UDP-alpha-D-galactose (R00291, EC 5.1.3.2). Catalysed by UDP-glucose 4-epimerase: Mpal_2018, Mpal_2132.
- GMP <=> Guanosine. GMP + H2O <=> Guanosine + Orthophosphate (R01227, EC 3.1.3.5). Catalysed by 5'-nucleotidase: Mpal_0860, Mpal_0875; 5'/3'-nucleotidase: Mpal_0582.
- 3-Phospho-D-glycerate <=> 3-Phosphonooxypyruvate. 3-Phospho-D-glycerate + NAD+ <=> 3-Phosphonooxypyruvate + NADH + H+ (R01513, EC 1.1.1.95). Catalysed by D-3-phosphoglycerate dehydrogenase / 2-oxoglutarate reductase: Mpal_0439.
- alpha-D-Glucose 6-phosphate <=> D-Glucose 1-phosphate. D-Glucose 1-phosphate <=> alpha-D-Glucose 6-phosphate (R00959, EC 5.4.2.2). Catalysed by phosphomannomutase / phosphoglucomutase: Mpal_0486.
- L-Arogenate <=> L-Phenylalanine. L-Arogenate <=> L-Phenylalanine + H2O + CO2 (R00691, EC 4.2.1.51). Catalysed by prephenate dehydratase: Mpal_2607.
- L-Ornithine <=> Putrescine. L-Ornithine <=> Putrescine + CO2 (R00670, EC 4.1.1.17). Catalysed by ornithine decarboxylase: Mpal_2447.
- Betaine aldehyde <=> Betaine. Betaine aldehyde + NAD+ + H2O <=> Betaine + NADH + 2 H+ (R02565, EC 1.2.1.8). Catalysed by betaine-aldehyde dehydrogenase: Mpal_0566.
- Betaine aldehyde <=> Betaine. Betaine aldehyde + NADP+ + H2O <=> Betaine + NADPH + 2 H+ (R02566, EC 1.2.1.8). Catalysed by betaine-aldehyde dehydrogenase: Mpal_0566.
- D-Glucose 1-phosphate <=> D-Glucose 6-phosphate (R08639, EC 5.4.2.2). Catalysed by phosphomannomutase / phosphoglucomutase: Mpal_0486.
- Hexadecanoic acid <=> Palmitoyl-CoA. ATP + Hexadecanoic acid + CoA <=> AMP + Palmitoyl-CoA + Diphosphate (R01280, EC 6.2.1.3). Catalysed by long-chain-fatty-acid---CoA ligase: Mpal_0265.
- Ubiquinone + NADH + H+ => Ubiquinol + NAD+. Ubiquinone + NADH + H+ + 4 H+ <=> Ubiquinol + NAD+ + 4 H+ (R11945, EC 7.1.1.2). Catalysed by NADH-quinone oxidoreductase subunit E: Mpal_0843; NADH-quinone oxidoreductase subunit F: Mpal_0844; bidirectional [NiFe] hydrogenase diaphorase subunit: Mpal_0845.
- D-Ribose 5-phosphate <=> 5-Phospho-alpha-D-ribose 1-diphosphate. ATP + D-Ribose 5-phosphate <=> AMP + 5-Phospho-alpha-D-ribose 1-diphosphate (R01049, EC 2.7.6.1). Catalysed by ribose-phosphate pyrophosphokinase: Mpal_2695.
- Thiosulfate <=> Sulfate. Thiosulfate + 5 H2O + 8 Ferricytochrome c <=> 2 Sulfate + 8 Ferrocytochrome c + 10 H+ (R10151). Catalysed by S-sulfosulfanyl-L-cysteine sulfohydrolase: Mpal_0972.
- ADP + Orthophosphate <=> ATP + H2O. ATP + H2O <=> ADP + Orthophosphate (R00086, EC 3.6.1.15). Catalysed by nucleoside-triphosphatase: Mpal_0729.
- D-Ribose 5-phosphate + D-Glyceraldehyde 3-phosphate + L-Glutamine <=> Pyridoxal phosphate. D-Ribose 5-phosphate + D-Glyceraldehyde 3-phosphate + L-Glutamine <=> Pyridoxal phosphate + L-Glutamate + 3 H2O + Orthophosphate (R10089, EC 4.3.3.6). Catalysed by pyridoxal 5'-phosphate synthase pdxS subunit: Mpal_2228; pyridoxal 5'-phosphate synthase pdxT subunit: Mpal_2227.
- 2-Oxoadipate <=> Glutaryl-CoA. 2-Oxoadipate + CoA + NAD+ <=> Glutaryl-CoA + CO2 + NADH + H+ (R01933, EC 1.2.1.-). Catalysed by dihydrolipoyl dehydrogenase: Mpal_1205.
